AGORA2 Staphylococcus aureus M1216: Pentose phosphate pathway
Organism: Staphylococcus aureus M1216
20 reactions and 21 genes.

1. Deoxyribokinase (DRBK), EC 2.7.1.15
   ATP + 2-deoxy-D-ribose -> 2-deoxy-D-ribose 5-phosphate(2-) + ADP + H+  (cytosol)
   Genes: U79_RS15665

2. 2-Deoxy-D-ribose-5-phosphate acetaldehyde-lyase (DRPAr), EC 4.1.2.4
   2-deoxy-D-ribose 5-phosphate(2-) <-> Acetaldehyde + Glyceraldehyde 3-phosphate  (cytosol)
   Genes: U79_RS15060 or U79_RS11555

3. Transaldolase (TALA), EC 2.2.1.2
   Glyceraldehyde 3-phosphate + Sedoheptulose 7-phosphate <-> D-Erythrose 4-phosphate + D-Fructose 6-phosphate  (cytosol)
   Genes: 1158477.3.1215_41.peg

4. Sedoheptulose 1,7-bisphosphate D-glyceraldehyde-3-phosphate-lyase (FBA3), EC 4.1.2.13
   Sedoheptulose 1,7-bisphosphate <-> Dihydroxyacetone phosphate + D-Erythrose 4-phosphate  (cytosol)
   Genes: U79_RS11495 or U79_RS13810

5. Transketolase (TKT2), EC 2.2.1.1
   D-Erythrose 4-phosphate + D-xylulose 5-phosphate(2-) <-> D-Fructose 6-phosphate + Glyceraldehyde 3-phosphate  (cytosol)
   Genes: 1158477.3.2163_43.peg or 1158477.3.2164_44.peg or 1158477.3.774_42.peg

6. Transketolase (TKT1), EC 2.2.1.1
   alpha-D-Ribose 5-phosphate + D-xylulose 5-phosphate(2-) <-> Glyceraldehyde 3-phosphate + Sedoheptulose 7-phosphate  (cytosol)
   Genes: 1158477.3.2163_43.peg or 1158477.3.2164_44.peg or 1158477.3.774_42.peg

7. ATPSedoheptulose 7-phosphate 1-phosphotransferase (PFK_3), EC 2.7.1.11
   ATP + Sedoheptulose 7-phosphate -> ADP + H+ + Sedoheptulose 1,7-bisphosphate  (cytosol)
   Genes: U79_RS09590

8. 2-Deoxy-D-Ribose 1-Phosphate 1, 5-Phosphomutase Ec:5.4.2.7 (r0570)
   2-Deoxy-D-ribose 1-phosphate <-> 2-deoxy-D-ribose 5-phosphate(2-)  (cytosol)
   Genes: U79_RS15065

9. glucose 6-phosphate dehydrogenase (G6PDH2)
   D-Glucose 6-phosphate + NADP+ -> 6-phospho-D-glucono-1,5-lactone + H+ + NADPH  (cytosol)
   Genes: U79_RS08685

10. 6-Phosphogluconolactonase (PGL), EC 3.1.1.31
   6-phospho-D-glucono-1,5-lactone + H2O -> 6-Phospho-D-gluconate + H+  (cytosol)
   Genes: 1158477.3.1356_32.peg

11. Phosphogluconate Dehydrogenase (GND), EC 1.1.1.351, 1.1.1.44
   6-Phospho-D-gluconate + NADP+ -> CO2 + NADPH + D-ribulose 5-phosphate(2-)  (cytosol)
   Genes: 1158477.3.955_18.peg

12. Ribulose 5-Phosphate 3-Epimerase (RPE), EC 5.1.3.1
   D-ribulose 5-phosphate(2-) <-> D-xylulose 5-phosphate(2-)  (cytosol)
   Genes: U79_RS07060

13. Ribose-5-Phosphate Isomerase (RPI), EC 5.3.1.6
   alpha-D-Ribose 5-phosphate <-> D-ribulose 5-phosphate(2-)  (cytosol)
   Genes: 1158477.3.1694_39.peg

14. gluconokinase (GNK), EC 2.7.1.12
   ATP + D-gluconate -> 6-Phospho-D-gluconate + ADP + H+  (cytosol)
   Genes: U79_RS13310

15. Phosphopentomutase (PPM), EC 5.4.2.-, 5.4.2.2, 5.4.2.7
   alpha-D-Ribose 1-phosphate <-> alpha-D-Ribose 5-phosphate  (cytosol)
   Genes: U79_RS15065

16. Phosphoribosylpyrophosphate Synthetase (PRPPS), EC 2.7.6.1
   ATP + alpha-D-Ribose 5-phosphate <-> AMP + H+ + 5-Phospho-alpha-D-ribose 1-diphosphate  (cytosol)
   Genes: U79_RS16755

17. Ribokinase (RBK), EC 2.7.1.15
   ATP + D-ribose -> ADP + H+ + alpha-D-Ribose 5-phosphate  (cytosol)
   Genes: U79_RS15665

18. D-Ribulokinase (RBK_D), EC 2.7.1.47
   ATP + D-ribulose -> ADP + H+ + D-ribulose 5-phosphate(2-)  (cytosol)
   Genes: U79_RS04240

19. L-ribulokinase (L-ribulose) (RBK_L1), EC 2.7.1.16
   ATP + L-Ribulose -> ADP + H+ + L-Ribulose 5-phosphate  (cytosol)
   Genes: U79_RS04240

20. Xylitol Dehydrogenase (D-Xyulose-Forming) (XYLTD_Dr), EC 1.1.1.9
   NAD+ + xylitol <-> H+ + NADH + D-xylulose  (cytosol)
   Genes: U79_RS15605 or U79_RS15585

Genes: U79_RS15665, U79_RS15060, U79_RS11555, U79_RS11495, U79_RS13810, U79_RS08685, 1158477.3.955_18.peg, U79_RS13310, U79_RS09590, 1158477.3.1356_32.peg, U79_RS15065, U79_RS16755, U79_RS04240, U79_RS07060, 1158477.3.1694_39.peg, 1158477.3.1215_41.peg, 1158477.3.2163_43.peg, 1158477.3.2164_44.peg, 1158477.3.774_42.peg, U79_RS15605, U79_RS15585